Nucleotide metabolism - Roseitalea porphyridii
KEGG pathway rpod01232
Organism: Roseitalea porphyridii (Prokaryotes > Bacteria > Alphaproteobacteria > Roseitalea)
Genes are placed on KEGG's reference pathway by orthology. The organism may not use every step.
Class: Pathway map

Guanine ribonucleotide biosynthesis, IMP => GDP,GTP (module M00050, complete in this genome):
1) IMP => Xanthosine 5'-phosphate. IMP + NAD+ + H2O <=> Xanthosine 5'-phosphate + NADH + H+ (R01130, EC 1.1.1.205). Catalysed by IMP dehydrogenase: guaB (E0E05_04250).
2) Xanthosine 5'-phosphate => GMP. ATP + Xanthosine 5'-phosphate + Ammonia <=> AMP + Diphosphate + GMP (R01230, EC 6.3.5.2). Catalysed by GMP synthase (glutamine-hydrolysing): E0E05_02540, guaA (E0E05_04290), E0E05_06875, E0E05_16905. Alternatively: ATP + Xanthosine 5'-phosphate + L-Glutamine + H2O <=> AMP + Diphosphate + GMP + L-Glutamate (R01231, EC 6.3.5.2). Catalysed by GMP synthase (glutamine-hydrolysing): E0E05_02540, guaA, E0E05_06875, E0E05_16905.
3) GMP <=> GDP. ATP + GMP <=> ADP + GDP (R00332, EC 2.7.4.8). Catalysed by guanylate kinase: E0E05_06550.
4) GDP <=> GTP. ATP + GDP <=> ADP + GTP (R00330, EC 2.7.4.6). Catalysed by nucleoside-diphosphate kinase: E0E05_06605.

Pyrimidine ribonucleotide biosynthesis, UMP => UDP/UTP,CDP/CTP (module M00052, complete in this genome):
1) UMP <=> UDP. ATP + UMP <=> ADP + UDP (R00158, EC 2.7.4.22). Catalysed by uridylate kinase: E0E05_08720.
2) UDP <=> UTP. ATP + UDP <=> ADP + UTP (R00156, EC 2.7.4.6). Catalysed by nucleoside-diphosphate kinase: E0E05_06605.
3) UTP => CTP. ATP + UTP + Ammonia <=> ADP + Orthophosphate + CTP (R00571, EC 6.3.4.2). Catalysed by CTP synthase: E0E05_09570. Alternatively: ATP + UTP + L-Glutamine + H2O <=> ADP + Orthophosphate + CTP + L-Glutamate (R00573, EC 6.3.4.2). Catalysed by CTP synthase: E0E05_09570.
4) CTP <=> CDP. ATP + CDP <=> ADP + CTP (R00570, EC 2.7.4.6). Catalysed by nucleoside-diphosphate kinase: E0E05_06605.

Adenine ribonucleotide degradation, AMP => Urate (module M00958, complete in this genome):
1) AMP => IMP. Reaction R00181. No gene is listed for this step.
2) IMP => Inosine. IMP + H2O <=> Inosine + Orthophosphate (R01126, EC 3.1.3.5). Catalysed by 5'/3'-nucleotidase: surE (E0E05_10535); 5'-nucleotidase / UDP-sugar diphosphatase: E0E05_14695.
3) From the substrate of step 1: AMP => Adenosine. AMP + H2O <=> Adenosine + Orthophosphate (R00183, EC 3.1.3.5). Catalysed by 5'/3'-nucleotidase: surE; 5'-nucleotidase / UDP-sugar diphosphatase: E0E05_14695.
4) Adenosine => Inosine. Adenosine + H2O <=> Inosine + Ammonia (R01560, EC 3.5.4.4). Catalysed by adenosine deaminase: E0E05_01650; purine-nucleoside/S-methyl-5'-thioadenosine phosphorylase / adenosine deaminase: pgeF (E0E05_13700).
5) Inosine <=> Hypoxanthine. Inosine + Orthophosphate <=> Hypoxanthine + alpha-D-Ribose 1-phosphate (R01863, EC 2.4.2.1). Catalysed by purine-nucleoside phosphorylase: E0E05_01670, E0E05_11410; purine-nucleoside/S-methyl-5'-thioadenosine phosphorylase / adenosine deaminase: pgeF.
6) Hypoxanthine => Xanthine. Hypoxanthine + NAD+ + H2O <=> Xanthine + NADH + H+ (R01768, EC 1.17.1.4). Catalysed by xanthine dehydrogenase small subunit: xdhA (E0E05_05175); xanthine dehydrogenase large subunit: xdhB (E0E05_05180).
7) Xanthine => Urate. Xanthine + NAD+ + H2O <=> Urate + NADH + H+ (R02103, EC 1.17.1.4). Catalysed by xanthine dehydrogenase small subunit: xdhA; xanthine dehydrogenase large subunit: xdhB.

Adenine ribonucleotide biosynthesis, IMP => ADP,ATP (module M00049, complete in this genome):
1) IMP => N6-(1,2-Dicarboxyethyl)-AMP. GTP + IMP + L-Aspartate <=> GDP + Orthophosphate + N6-(1,2-Dicarboxyethyl)-AMP (R01135, EC 6.3.4.4). Catalysed by adenylosuccinate synthase: E0E05_14270.
2) N6-(1,2-Dicarboxyethyl)-AMP => AMP. N6-(1,2-Dicarboxyethyl)-AMP <=> Fumarate + AMP (R01083, EC 4.3.2.2). Catalysed by adenylosuccinate lyase: E0E05_10350.
3) AMP <=> ADP. ATP + AMP <=> 2 ADP (R00127, EC 2.7.4.3). Catalysed by adenylate kinase: E0E05_08410.
4) ADP <=> ATP. ATP + NDP <=> ADP + Nucleoside triphosphate (R00331, EC 2.7.4.6). Catalysed by nucleoside-diphosphate kinase: E0E05_06605.

Guanine ribonucleotide degradation, GMP => Urate (module M00959, complete in this genome):
1) GMP => Guanosine. GMP + H2O <=> Guanosine + Orthophosphate (R01227, EC 3.1.3.5). Catalysed by 5'/3'-nucleotidase: surE; 5'-nucleotidase / UDP-sugar diphosphatase: E0E05_14695.
2) Guanosine <=> Guanine. Guanosine + Orthophosphate <=> Guanine + alpha-D-Ribose 1-phosphate (R02147, EC 2.4.2.1). Catalysed by purine-nucleoside phosphorylase: E0E05_01670, E0E05_11410; purine-nucleoside/S-methyl-5'-thioadenosine phosphorylase / adenosine deaminase: pgeF.
3) Guanine => Xanthine. Guanine + H2O <=> Xanthine + Ammonia (R01676, EC 3.5.4.3). Catalysed by guanine deaminase: guaD (E0E05_12770).
4) Xanthine => Urate. Reaction R02103 (xdhA, xdhB), as in step 7 of module M00958.

Deoxyribonucleotide biosynthesis, ADP/GDP/CDP/UDP => dATP/dGTP/dCTP/dUTP (module M00053, partly present):
1) ADP => dADP. dADP + Thioredoxin disulfide + H2O <=> Thioredoxin + ADP (R02017, EC 1.17.4.1). Catalysed by ribonucleoside-diphosphate reductase alpha chain: E0E05_08030.
2) dADP <=> dATP. ATP + dADP <=> ADP + dATP (R01137, EC 2.7.4.6). Catalysed by nucleoside-diphosphate kinase: E0E05_06605.
3) New starting compound: GDP => dGDP. dGDP + Thioredoxin disulfide + H2O <=> GDP + Thioredoxin (R02019, EC 1.17.4.1). Catalysed by ribonucleoside-diphosphate reductase alpha chain: E0E05_08030.
4) dGDP <=> dGTP. ATP + dGDP <=> ADP + dGTP (R01857, EC 2.7.4.6). Catalysed by nucleoside-diphosphate kinase: E0E05_06605.
5) New starting compound: CDP => dCDP. dCDP + Thioredoxin disulfide + H2O <=> Thioredoxin + CDP (R02024, EC 1.17.4.1). Catalysed by ribonucleoside-diphosphate reductase alpha chain: E0E05_08030.
6) dCDP <=> dCTP. ATP + dCDP <=> ADP + dCTP (R02326, EC 2.7.4.6). Catalysed by nucleoside-diphosphate kinase: E0E05_06605.
7) New starting compound: UDP <=> dUDP. dUDP + Thioredoxin disulfide + H2O <=> Thioredoxin + UDP (R02018, EC 1.17.4.1). Catalysed by ribonucleoside-diphosphate reductase alpha chain: E0E05_08030.
8) dUDP <=> dUTP. ATP + dUDP <=> ADP + dUTP (R02331, EC 2.7.4.6). Catalysed by nucleoside-diphosphate kinase: E0E05_06605.

Pyrimidine deoxyribonucleotide biosynthesis, UDP => dTTP (module M00938, partly present):
1) UDP <=> dUDP. Reaction R02018 (E0E05_08030), as in step 7 of module M00053.
2) dUDP <=> dUTP. Reaction R02331 (E0E05_06605), as in step 8 of module M00053.
3) dUTP => dUMP. dUTP + H2O <=> dUMP + Diphosphate (R02100, EC 3.6.1.23). Catalysed by dUTP diphosphatase: E0E05_01590.
4) dUMP => dTMP. dUMP + 5,10-Methylenetetrahydrofolate <=> Dihydrofolate + dTMP (R02101, EC 2.1.1.45). Catalysed by thymidylate synthase: E0E05_13070.
5) dTMP => dTDP. ATP + dTMP <=> ADP + dTDP (R02094, EC 2.7.4.9). Catalysed by dTMP kinase: E0E05_08995.
6) dTDP <=> dTTP. ATP + dTDP <=> ADP + dTTP (R02093, EC 2.7.4.6). Catalysed by nucleoside-diphosphate kinase: E0E05_06605.

Further reactions:
- AMP => Adenine. AMP + H2O <=> Adenine + D-Ribose 5-phosphate (R00182, EC 3.2.2.4). Catalysed by AMP nucleosidase: E0E05_05670.
- Adenine <=> AMP. AMP + Diphosphate <=> Adenine + 5-Phospho-alpha-D-ribose 1-diphosphate (R00190, EC 2.4.2.7). Catalysed by adenine phosphoribosyltransferase: E0E05_13790.
- Adenine => Hypoxanthine. Adenine + H2O <=> Hypoxanthine + Ammonia (R01244, EC 3.5.4.2). Catalysed by adenine deaminase: ade (E0E05_07850).
- Hypoxanthine => IMP. IMP + Diphosphate <=> Hypoxanthine + 5-Phospho-alpha-D-ribose 1-diphosphate (R01132, EC 2.4.2.8). Catalysed by hypoxanthine phosphoribosyltransferase: hpt (E0E05_00345).
- dGTP => Deoxyguanosine. dGTP + H2O <=> Deoxyguanosine + Triphosphate (R01856, EC 3.1.5.1). Catalysed by dGTPase: E0E05_10590.
- dGMP => Deoxyguanosine. dGMP + H2O <=> Deoxyguanosine + Orthophosphate (R01968, EC 3.1.3.5, 3.1.3.89). Catalysed by 5'/3'-nucleotidase: surE; 5'-nucleotidase: E0E05_06300; 5'-nucleotidase / UDP-sugar diphosphatase: E0E05_14695.
- Deoxyguanosine <=> Guanine. Deoxyguanosine + Orthophosphate <=> Guanine + 2-Deoxy-D-ribose 1-phosphate (R01969, EC 2.4.2.1). Catalysed by purine-nucleoside phosphorylase: E0E05_01670, E0E05_11410.
- Guanine => GMP. GMP + Diphosphate <=> Guanine + 5-Phospho-alpha-D-ribose 1-diphosphate (R01229, EC 2.4.2.22, 2.4.2.8). Catalysed by hypoxanthine phosphoribosyltransferase: hpt; xanthine phosphoribosyltransferase: E0E05_08050.
- dGMP <=> dGDP. ATP + dGMP <=> ADP + dGDP (R02090, EC 2.7.4.8). Catalysed by guanylate kinase: E0E05_06550.
- Cytosine => Uracil. Cytosine + H2O <=> Uracil + Ammonia (R00974, EC 3.5.4.1). Catalysed by cytosine/creatinine deaminase: E0E05_12080, E0E05_15395.
- Uracil => UMP. UMP + Diphosphate <=> Uracil + 5-Phospho-alpha-D-ribose 1-diphosphate (R00966, EC 2.4.2.9). Catalysed by uracil phosphoribosyltransferase: E0E05_01655.
- UMP => Uridine. UMP + H2O <=> Uridine + Orthophosphate (R00963, EC 3.1.3.5). Catalysed by 5'/3'-nucleotidase: surE; 5'-nucleotidase / UDP-sugar diphosphatase: E0E05_14695.
- CMP => Cytidine. CMP + H2O <=> Cytidine + Orthophosphate (R00511, EC 3.1.3.5). Catalysed by 5'/3'-nucleotidase: surE; 5'-nucleotidase / UDP-sugar diphosphatase: E0E05_14695.
- CMP <=> CDP. ATP + CMP <=> ADP + CDP (R00512, EC 2.7.4.25). Catalysed by CMP/dCMP kinase: E0E05_15160.
- Cytidine => Uridine. Cytidine + H2O <=> Uridine + Ammonia (R01878, EC 3.5.4.5). Catalysed by cytidine deaminase: cdd (E0E05_01675).
- dUMP => dUDP. ATP + dUMP <=> ADP + dUDP (R02098, EC 2.7.4.9). Catalysed by dTMP kinase: E0E05_08995.
- dUMP => Deoxyuridine. dUMP + H2O <=> Deoxyuridine + Orthophosphate (R02102, EC 3.1.3.5, 3.1.3.89). Catalysed by 5'/3'-nucleotidase: surE; 5'-nucleotidase: E0E05_06300; 5'-nucleotidase / UDP-sugar diphosphatase: E0E05_14695.
- Deoxyuridine => dUMP. ATP + Deoxyuridine <=> ADP + dUMP (R02099, EC 2.7.1.21). Catalysed by thymidine kinase: E0E05_14000.
- dCMP => Deoxycytidine. dCMP + H2O <=> Deoxycytidine + Orthophosphate (R01664, EC 3.1.3.5, 3.1.3.89). Catalysed by 5'/3'-nucleotidase: surE; 5'-nucleotidase: E0E05_06300; 5'-nucleotidase / UDP-sugar diphosphatase: E0E05_14695.
- dCMP <=> dCDP. ATP + dCMP <=> ADP + dCDP (R01665, EC 2.7.4.25). Catalysed by CMP/dCMP kinase: E0E05_15160.
- Deoxycytidine => Deoxyuridine. Deoxycytidine + H2O <=> Deoxyuridine + Ammonia (R02485, EC 3.5.4.5). Catalysed by cytidine deaminase: cdd.
- dCTP => dUTP. dCTP + H2O <=> dUTP + Ammonia (R02325, EC 3.5.4.13). Catalysed by dCTP deaminase: E0E05_01920.
- dTMP => Thymidine. dTMP + H2O <=> Thymidine + Orthophosphate (R01569, EC 3.1.3.5, 3.1.3.89). Catalysed by 5'/3'-nucleotidase: surE; 5'-nucleotidase: E0E05_06300; 5'-nucleotidase / UDP-sugar diphosphatase: E0E05_14695.
- Thymidine => dTMP. ATP + Thymidine <=> ADP + dTMP (R01567, EC 2.7.1.21). Catalysed by thymidine kinase: E0E05_14000.
- Thymidine <=> Thymine. Thymidine + Orthophosphate <=> Thymine + 2-Deoxy-D-ribose 1-phosphate (R01570, EC 2.4.2.4). Catalysed by thymidine phosphorylase: deoA (E0E05_01665).
- dTTP => dTMP. dTTP + H2O <=> dTMP + Diphosphate (R11323, EC 3.6.1.9, 3.6.1.-). Catalysed by nucleoside triphosphate diphosphatase: E0E05_08965; nucleoside triphosphate pyrophosphatase: E0E05_00840, E0E05_13385.
- Adenosine <=> Adenine. Adenosine + Orthophosphate <=> Adenine + alpha-D-Ribose 1-phosphate (R01561, EC 2.4.2.1). Catalysed by purine-nucleoside phosphorylase: E0E05_01670, E0E05_11410; purine-nucleoside/S-methyl-5'-thioadenosine phosphorylase / adenosine deaminase: pgeF.
- Xanthine => Xanthosine 5'-phosphate. Xanthosine 5'-phosphate + Diphosphate <=> Xanthine + 5-Phospho-alpha-D-ribose 1-diphosphate (R02142, EC 2.4.2.22, 2.4.2.8). Catalysed by hypoxanthine phosphoribosyltransferase: hpt; xanthine phosphoribosyltransferase: E0E05_08050.
- Xanthosine 5'-phosphate => Xanthosine. Xanthosine 5'-phosphate + H2O <=> Xanthosine + Orthophosphate (R02719, EC 3.1.3.5). Catalysed by 5'/3'-nucleotidase: surE; 5'-nucleotidase / UDP-sugar diphosphatase: E0E05_14695.
- Xanthosine <=> Xanthine. Xanthosine + Orthophosphate <=> Xanthine + alpha-D-Ribose 1-phosphate (R02297, EC 2.4.2.1). Catalysed by purine-nucleoside phosphorylase: E0E05_01670, E0E05_11410.
- ATP => AMP. ATP + H2O <=> AMP + Diphosphate (R00087, EC 3.6.1.9). Catalysed by nucleoside triphosphate diphosphatase: E0E05_08965.
- GTP => GMP. GTP + H2O <=> GMP + Diphosphate (R00426, EC 3.6.1.9). Catalysed by nucleoside triphosphate diphosphatase: E0E05_08965.
- UTP => UMP. UTP + H2O <=> UMP + Diphosphate (R00662, EC 3.6.1.9, 3.6.1.-). Catalysed by nucleoside triphosphate diphosphatase: E0E05_08965; nucleoside triphosphate pyrophosphatase: E0E05_00840, E0E05_13385.
- CTP => CMP. CTP + H2O <=> CMP + Diphosphate (R00515, EC 3.6.1.9, 3.6.1.-). Catalysed by nucleoside triphosphate diphosphatase: E0E05_08965; nucleoside triphosphate pyrophosphatase: E0E05_00840, E0E05_13385.
- XTP => Xanthosine 5'-phosphate. XTP + H2O <=> Xanthosine 5'-phosphate + Diphosphate (R02720, EC 3.6.1.66). Catalysed by XTP/dITP diphosphohydrolase: rdgB (E0E05_01560).
- dIDP <=> dITP. ATP + dIDP <=> ADP + dITP (R03530, EC 2.7.4.6). Catalysed by nucleoside-diphosphate kinase: E0E05_06605.
- dITP => 2'-Deoxyinosine 5'-phosphate. dITP + H2O <=> 2'-Deoxyinosine 5'-phosphate + Diphosphate (R03531, EC 3.6.1.66). Catalysed by XTP/dITP diphosphohydrolase: rdgB.
- 2'-Deoxyinosine 5'-phosphate => Deoxyinosine. 2'-Deoxyinosine 5'-phosphate + H2O <=> Deoxyinosine + Orthophosphate (R12958, EC 3.1.3.5, 3.1.3.89). Catalysed by 5'/3'-nucleotidase: surE; 5'-nucleotidase: E0E05_06300; 5'-nucleotidase / UDP-sugar diphosphatase: E0E05_14695.
- Deoxyinosine <=> Hypoxanthine. Deoxyinosine + Orthophosphate <=> Hypoxanthine + 2-Deoxy-D-ribose 1-phosphate (R02748, EC 2.4.2.1). Catalysed by purine-nucleoside phosphorylase: E0E05_01670, E0E05_11410.
- IDP <=> ITP. ATP + IDP <=> ADP + ITP (R00722, EC 2.7.4.6). Catalysed by nucleoside-diphosphate kinase: E0E05_06605.
- dAMP <=> dADP. ATP + dAMP <=> ADP + dADP (R01547, EC 2.7.4.3). Catalysed by adenylate kinase: E0E05_08410.
- dAMP => Deoxyadenosine. dAMP + H2O <=> Deoxyadenosine + Orthophosphate (R02088, EC 3.1.3.5, 3.1.3.89). Catalysed by 5'/3'-nucleotidase: surE; 5'-nucleotidase: E0E05_06300; 5'-nucleotidase / UDP-sugar diphosphatase: E0E05_14695.
- Deoxyadenosine => Deoxyinosine. Deoxyadenosine + H2O <=> Deoxyinosine + Ammonia (R02556, EC 3.5.4.4). Catalysed by adenosine deaminase: E0E05_01650.
- Deoxyadenosine <=> Adenine. Deoxyadenosine + Orthophosphate <=> Adenine + 2-Deoxy-D-ribose 1-phosphate (R02557, EC 2.4.2.1). Catalysed by purine-nucleoside phosphorylase: E0E05_01670, E0E05_11410.

Modules complete in this genome:
- Adenine ribonucleotide biosynthesis, IMP => ADP,ATP (M00049)
- Guanine ribonucleotide biosynthesis, IMP => GDP,GTP (M00050)
- Pyrimidine ribonucleotide biosynthesis, UMP => UDP/UTP,CDP/CTP (M00052)
- Guanine ribonucleotide degradation, GMP => Urate (M00959)
- Adenine ribonucleotide degradation, AMP => Urate (M00958)
